Bacteria_sp_5 (MetabioinfomicsLab/Sanguineti_2025_code), a genome-scale metabolic model of an organism or community that the file does not name: subsystems with one or two reactions (part 2 of 3)

seed.pwy145
- H+ + Pretyrosine -> H2O + CO2 + L-Phenylalanine in the cytosol. L-arogenate hydro-lyase (decarboxylating; L-phenylalanine-forming) (EC 4.2.1.51), encoded by mca_mca_bin_89263_contig_44350_1917_2963.
- H+ + Prephenate -> H2O + CO2 + Phenylpyruvate in the cytosol. prephenate hydro-lyase (decarboxylating; phenylpyruvate-forming) (EC 4.2.1.51), encoded by mca_mca_bin_89263_contig_44350_1917_2963.

TCA cycle II (plants and fungi)
- NAD + Isocitrate -> CO2 + NADH + 2-Oxoglutarate in the cytosol. Isocitrate:NAD+ oxidoreductase (decarboxylating) (EC 1.1.1.286, 1.1.1.41), encoded by (mca_mca_bin_89263_contig_106570_1_927 or mca_mca_bin_89263_contig_47226_963_64) and mca_mca_bin_89263_contig_74172_82_933.
- NAD + D-threo-Isocitric acid -> CO2 + NADH + 2-Oxoglutarate in the cytosol. isocitrate dehydrogenase (NAD+) (EC 1.1.1.286, 1.1.1.41), encoded by (mca_mca_bin_89263_contig_106570_1_927 or mca_mca_bin_89263_contig_47226_963_64) and mca_mca_bin_89263_contig_74172_82_933.

L-glutamine biosynthesis III
- NAD + Isocitrate -> CO2 + NADH + 2-Oxoglutarate in the cytosol. Isocitrate:NAD+ oxidoreductase (decarboxylating) (EC 1.1.1.286, 1.1.1.41), encoded by (mca_mca_bin_89263_contig_106570_1_927 or mca_mca_bin_89263_contig_47226_963_64) and mca_mca_bin_89263_contig_74172_82_933.
- NAD + D-threo-Isocitric acid -> CO2 + NADH + 2-Oxoglutarate in the cytosol. isocitrate dehydrogenase (NAD+) (EC 1.1.1.286, 1.1.1.41), encoded by (mca_mca_bin_89263_contig_106570_1_927 or mca_mca_bin_89263_contig_47226_963_64) and mca_mca_bin_89263_contig_74172_82_933.

TCA cycle III (animals)
- NAD + Isocitrate -> CO2 + NADH + 2-Oxoglutarate in the cytosol. Isocitrate:NAD+ oxidoreductase (decarboxylating) (EC 1.1.1.286, 1.1.1.41), encoded by (mca_mca_bin_89263_contig_106570_1_927 or mca_mca_bin_89263_contig_47226_963_64) and mca_mca_bin_89263_contig_74172_82_933.
- NAD + D-threo-Isocitric acid -> CO2 + NADH + 2-Oxoglutarate in the cytosol. isocitrate dehydrogenase (NAD+) (EC 1.1.1.286, 1.1.1.41), encoded by (mca_mca_bin_89263_contig_106570_1_927 or mca_mca_bin_89263_contig_47226_963_64) and mca_mca_bin_89263_contig_74172_82_933.

D-xylose degradation IV
- NAD + Glycolate -> H+ + NADH + Glyoxalate in the cytosol. Glycolate:NAD+ oxidoreductase (EC 1.1.1.29), encoded by mca_mca_bin_89263_contig_165578_1422_514.
- NAD + Glycerate <-> H+ + NADH + Hydroxypyruvate in the cytosol. D-Glycerate:NAD+ 2-oxidoreductase (EC 1.1.1.29), encoded by mca_mca_bin_89263_contig_165578_1422_514.

map00440
- H2O + Phosphonoacetaldehyde -> Phosphate + H+ + Acetaldehyde in the cytosol. 2-Phosphonoacetaldehyde phosphonohydrolase (EC 3.11.1.1), encoded by mca_mca_bin_89263_contig_136962_2776_1976.

seed.pwy538
- H2O + Phosphonoacetaldehyde -> Phosphate + H+ + Acetaldehyde in the cytosol. 2-Phosphonoacetaldehyde phosphonohydrolase (EC 3.11.1.1), encoded by mca_mca_bin_89263_contig_136962_2776_1976.

seed.pwy62
- H2O + D-Glucosamine phosphate -> NH3 + D-fructose-6-phosphate in the cytosol. D-glucosamine-6-phosphate aminohydrolase (ketol isomerizing) (EC 3.5.99.6, 5.3.1.10), encoded by mca_mca_bin_89263_contig_160376_217_966.
- H2O + D-Glucosamine phosphate -> NH3 + 6-O-phosphonato-beta-D-fructofuranose in the cytosol. D-glucosamine-6-phosphate aminohydrolase (ketol isomerizing) (EC 3.5.99.6, 5.3.1.10), encoded by mca_mca_bin_89263_contig_160376_217_966.

seed.pwy136
- ATP + Glycerol -> H+ + ADP + Glycerol-3-phosphate in the cytosol. ATP:glycerol 3-phosphotransferase (EC 2.7.1.30), encoded by mca_mca_bin_89263_contig_44008_2903_1434.

seed.pwy101
- NAD + Sorbitol <-> H+ + NADH + D-Fructose in the cytosol. D-Glucitol:NAD+ 2-oxidoreductase (EC 1.1.1.14), encoded by mca_mca_bin_89263_contig_137368_532_1518.
- NAD + L-Iditol <-> H+ + NADH + L-Sorbose in the cytosol. L-iditol:NAD+ 2-oxidoreductase (EC 1.1.1.14), encoded by mca_mca_bin_89263_contig_137368_532_1518.

seed.pwy169
- D-mannose-6-phosphate <-> D-Mannose1-phosphate in the cytosol. D-Mannose 6-phosphate 1,6-phosphomutase (EC 5.4.2.8, 2.7.5.7), encoded by mca_mca_bin_89263_contig_149586_1728_2855.
- GDP + D-Mannose1-phosphate <-> Phosphate + GDP-mannose in the cytosol. GDP:D-mannose-1-phosphate guanylyltransferase (EC 2.7.7.22), encoded by mca_mca_bin_89263_contig_149586_498_1583.

seed.pwy287
- H2O + Cys-Gly -> L-Cysteine + Glycine in the cytosol. L-cysteinylglycine dipeptidase (EC 3.4.11.1, 3.4.1.1), encoded by mca_mca_bin_89263_contig_155553_2838_1945.
- H2O + R-S-Cysteinylglycine <-> H+ + Glycine + R-S-Alanine in the cytosol. rxn12003 (EC 3.4.11.1, 3.4.1.1), encoded by mca_mca_bin_89263_contig_155553_2838_1945.

seed.pwy551
- H2O + Cys-Gly -> L-Cysteine + Glycine in the cytosol. L-cysteinylglycine dipeptidase (EC 3.4.11.1, 3.4.1.1), encoded by mca_mca_bin_89263_contig_155553_2838_1945.
- H2O + R-S-Cysteinylglycine <-> H+ + Glycine + R-S-Alanine in the cytosol. rxn12003 (EC 3.4.11.1, 3.4.1.1), encoded by mca_mca_bin_89263_contig_155553_2838_1945.

PWY3
- H2O + Cys-Gly -> L-Cysteine + Glycine in the cytosol. L-cysteinylglycine dipeptidase (EC 3.4.11.1, 3.4.1.1), encoded by mca_mca_bin_89263_contig_155553_2838_1945.
- H2O + R-S-Cysteinylglycine <-> H+ + Glycine + R-S-Alanine in the cytosol. rxn12003 (EC 3.4.11.1, 3.4.1.1), encoded by mca_mca_bin_89263_contig_155553_2838_1945.

L-tryptophan degradation V (side chain pathway)
- 2 H+ + NADH + beta-Alanine <-> H2O + NAD + 3-Aminopropanal in the cytosol. 3-aminopropanal:NAD+ oxidoreductase (EC 1.2.1.19, 1.5.1.35), encoded by mca_mca_bin_89263_contig_118634_1313_3.
- H2O + NAD + alpha-Tolualdehyde <-> H+ + NADH + PACT in the cytosol. Phenylacetaldehyde:NAD+ oxidoreductase (EC 1.2.1.39), encoded by mca_mca_bin_89263_contig_118634_1355_12.

map00980
- 2 H+ + NADH + beta-Alanine <-> H2O + NAD + 3-Aminopropanal in the cytosol. 3-aminopropanal:NAD+ oxidoreductase (EC 1.2.1.19, 1.5.1.35), encoded by mca_mca_bin_89263_contig_118634_1313_3.
- H2O + NAD + alpha-Tolualdehyde <-> H+ + NADH + PACT in the cytosol. Phenylacetaldehyde:NAD+ oxidoreductase (EC 1.2.1.39), encoded by mca_mca_bin_89263_contig_118634_1355_12.

map00982
- 2 H+ + NADH + beta-Alanine <-> H2O + NAD + 3-Aminopropanal in the cytosol. 3-aminopropanal:NAD+ oxidoreductase (EC 1.2.1.19, 1.5.1.35), encoded by mca_mca_bin_89263_contig_118634_1313_3.
- H2O + NAD + alpha-Tolualdehyde <-> H+ + NADH + PACT in the cytosol. Phenylacetaldehyde:NAD+ oxidoreductase (EC 1.2.1.39), encoded by mca_mca_bin_89263_contig_118634_1355_12.

beta-alanine degradation II
- L-Alanine + 3-Oxopropanoate <-> Pyruvate + beta-Alanine in the cytosol. L-Alanine:3-oxopropanoate aminotransferase (EC 2.6.1.18), encoded by mca_mca_bin_89263_contig_102204_1390_68.
- L-Alanine + 3-Oxo-2-methylpropanoate <-> Pyruvate + L-3-Amino-isobutyrate in the cytosol. L-Alanine:3-oxopropanoate aminotransferase (EC 2.6.1.18), encoded by mca_mca_bin_89263_contig_102204_1390_68.

beta-alanine biosynthesis II
- L-Alanine + 3-Oxopropanoate <-> Pyruvate + beta-Alanine in the cytosol. L-Alanine:3-oxopropanoate aminotransferase (EC 2.6.1.18), encoded by mca_mca_bin_89263_contig_102204_1390_68.
- L-Alanine + 3-Oxo-2-methylpropanoate <-> Pyruvate + L-3-Amino-isobutyrate in the cytosol. L-Alanine:3-oxopropanoate aminotransferase (EC 2.6.1.18), encoded by mca_mca_bin_89263_contig_102204_1390_68.

seed.pwy226
- L-Alanine + 3-Oxopropanoate <-> Pyruvate + beta-Alanine in the cytosol. L-Alanine:3-oxopropanoate aminotransferase (EC 2.6.1.18), encoded by mca_mca_bin_89263_contig_102204_1390_68.
- L-Alanine + 3-Oxo-2-methylpropanoate <-> Pyruvate + L-3-Amino-isobutyrate in the cytosol. L-Alanine:3-oxopropanoate aminotransferase (EC 2.6.1.18), encoded by mca_mca_bin_89263_contig_102204_1390_68.

seed.pwy267
- L-Alanine + 3-Oxopropanoate <-> Pyruvate + beta-Alanine in the cytosol. L-Alanine:3-oxopropanoate aminotransferase (EC 2.6.1.18), encoded by mca_mca_bin_89263_contig_102204_1390_68.
- L-Alanine + 3-Oxo-2-methylpropanoate <-> Pyruvate + L-3-Amino-isobutyrate in the cytosol. L-Alanine:3-oxopropanoate aminotransferase (EC 2.6.1.18), encoded by mca_mca_bin_89263_contig_102204_1390_68.

seed.pwy119
- H2O + 10-Formyltetrahydrofolate -> H+ + Formate + Tetrahydrofolate in the cytosol. 10-Formyltetrahydrofolate amidohydrolase (EC 3.5.1.10), encoded by mca_mca_bin_89263_contig_100251_957_1808.

seed.pwy293
- H2O + 10-Formyltetrahydrofolate -> H+ + Formate + Tetrahydrofolate in the cytosol. 10-Formyltetrahydrofolate amidohydrolase (EC 3.5.1.10), encoded by mca_mca_bin_89263_contig_100251_957_1808.

seed.pwy463
- H2O + 10-Formyltetrahydrofolate -> H+ + Formate + Tetrahydrofolate in the cytosol. 10-Formyltetrahydrofolate amidohydrolase (EC 3.5.1.10), encoded by mca_mca_bin_89263_contig_100251_957_1808.

map00405
- NH3 + Chorismate -> H2O + H+ + Pyruvate + Anthranilate in the cytosol. chorismate pyruvate-lyase (amino-accepting; anthranilate-forming) (EC 4.1.3.27), encoded by mca_mca_bin_89263_contig_24872_3013_4485 and mca_mca_bin_89263_contig_24872_4491_5045.
- L-Glutamine + Chorismate -> H+ + Pyruvate + L-Glutamate + Anthranilate in the cytosol. Chorismate pyruvate-lyase (amino-accepting) (EC 4.1.3.27), encoded by mca_mca_bin_89263_contig_24872_3013_4485 and mca_mca_bin_89263_contig_24872_4491_5045.

seed.pwy645
- NH3 + Chorismate -> H2O + H+ + Pyruvate + Anthranilate in the cytosol. chorismate pyruvate-lyase (amino-accepting; anthranilate-forming) (EC 4.1.3.27), encoded by mca_mca_bin_89263_contig_24872_3013_4485 and mca_mca_bin_89263_contig_24872_4491_5045.
- L-Glutamine + Chorismate -> H+ + Pyruvate + L-Glutamate + Anthranilate in the cytosol. Chorismate pyruvate-lyase (amino-accepting) (EC 4.1.3.27), encoded by mca_mca_bin_89263_contig_24872_3013_4485 and mca_mca_bin_89263_contig_24872_4491_5045.

map00562
- Glyceraldehyde3-phosphate <-> Glycerone-phosphate in the cytosol. D-glyceraldehyde-3-phosphate aldose-ketose-isomerase (EC 5.3.1.1), encoded by mca_mca_bin_89263_contig_71911_12_755.

seed.pwy139
- Glyceraldehyde3-phosphate <-> Glycerone-phosphate in the cytosol. D-glyceraldehyde-3-phosphate aldose-ketose-isomerase (EC 5.3.1.1), encoded by mca_mca_bin_89263_contig_71911_12_755.

seed.pwy143
- Uracil + ribose-5-phosphate <-> H2O + Pseudouridine 5'-phosphate in the cytosol. uracil hydro-lyase (adding D-ribose 5-phosphate;pseudouridine-5'-phosphate-forming) (EC 4.2.1.70), encoded by mca_mca_bin_89263_contig_26224_2266_3183.
- Uracil + alpha-D-Ribose 5-phosphate <-> H2O + Pseudouridine 5'-phosphate in the cytosol. uracil hydro-lyase (adding D-ribose 5-phosphate;pseudouridine-5'-phosphate-forming) (EC 4.2.1.70), encoded by mca_mca_bin_89263_contig_26224_2266_3183.

seed.pwy216
- Uracil + ribose-5-phosphate <-> H2O + Pseudouridine 5'-phosphate in the cytosol. uracil hydro-lyase (adding D-ribose 5-phosphate;pseudouridine-5'-phosphate-forming) (EC 4.2.1.70), encoded by mca_mca_bin_89263_contig_26224_2266_3183.
- Uracil + alpha-D-Ribose 5-phosphate <-> H2O + Pseudouridine 5'-phosphate in the cytosol. uracil hydro-lyase (adding D-ribose 5-phosphate;pseudouridine-5'-phosphate-forming) (EC 4.2.1.70), encoded by mca_mca_bin_89263_contig_26224_2266_3183.

seed.pwy246
- Uracil + ribose-5-phosphate <-> H2O + Pseudouridine 5'-phosphate in the cytosol. uracil hydro-lyase (adding D-ribose 5-phosphate;pseudouridine-5'-phosphate-forming) (EC 4.2.1.70), encoded by mca_mca_bin_89263_contig_26224_2266_3183.
- Uracil + alpha-D-Ribose 5-phosphate <-> H2O + Pseudouridine 5'-phosphate in the cytosol. uracil hydro-lyase (adding D-ribose 5-phosphate;pseudouridine-5'-phosphate-forming) (EC 4.2.1.70), encoded by mca_mca_bin_89263_contig_26224_2266_3183.

seed.pwy274
- Uracil + ribose-5-phosphate <-> H2O + Pseudouridine 5'-phosphate in the cytosol. uracil hydro-lyase (adding D-ribose 5-phosphate;pseudouridine-5'-phosphate-forming) (EC 4.2.1.70), encoded by mca_mca_bin_89263_contig_26224_2266_3183.
- Uracil + alpha-D-Ribose 5-phosphate <-> H2O + Pseudouridine 5'-phosphate in the cytosol. uracil hydro-lyase (adding D-ribose 5-phosphate;pseudouridine-5'-phosphate-forming) (EC 4.2.1.70), encoded by mca_mca_bin_89263_contig_26224_2266_3183.

seed.pwy548
- Uracil + ribose-5-phosphate <-> H2O + Pseudouridine 5'-phosphate in the cytosol. uracil hydro-lyase (adding D-ribose 5-phosphate;pseudouridine-5'-phosphate-forming) (EC 4.2.1.70), encoded by mca_mca_bin_89263_contig_26224_2266_3183.
- Uracil + alpha-D-Ribose 5-phosphate <-> H2O + Pseudouridine 5'-phosphate in the cytosol. uracil hydro-lyase (adding D-ribose 5-phosphate;pseudouridine-5'-phosphate-forming) (EC 4.2.1.70), encoded by mca_mca_bin_89263_contig_26224_2266_3183.

seed.pwy567
- Uracil + ribose-5-phosphate <-> H2O + Pseudouridine 5'-phosphate in the cytosol. uracil hydro-lyase (adding D-ribose 5-phosphate;pseudouridine-5'-phosphate-forming) (EC 4.2.1.70), encoded by mca_mca_bin_89263_contig_26224_2266_3183.
- Uracil + alpha-D-Ribose 5-phosphate <-> H2O + Pseudouridine 5'-phosphate in the cytosol. uracil hydro-lyase (adding D-ribose 5-phosphate;pseudouridine-5'-phosphate-forming) (EC 4.2.1.70), encoded by mca_mca_bin_89263_contig_26224_2266_3183.

seed.pwy568
- Uracil + ribose-5-phosphate <-> H2O + Pseudouridine 5'-phosphate in the cytosol. uracil hydro-lyase (adding D-ribose 5-phosphate;pseudouridine-5'-phosphate-forming) (EC 4.2.1.70), encoded by mca_mca_bin_89263_contig_26224_2266_3183.
- Uracil + alpha-D-Ribose 5-phosphate <-> H2O + Pseudouridine 5'-phosphate in the cytosol. uracil hydro-lyase (adding D-ribose 5-phosphate;pseudouridine-5'-phosphate-forming) (EC 4.2.1.70), encoded by mca_mca_bin_89263_contig_26224_2266_3183.

seed.pwy571
- Uracil + ribose-5-phosphate <-> H2O + Pseudouridine 5'-phosphate in the cytosol. uracil hydro-lyase (adding D-ribose 5-phosphate;pseudouridine-5'-phosphate-forming) (EC 4.2.1.70), encoded by mca_mca_bin_89263_contig_26224_2266_3183.
- Uracil + alpha-D-Ribose 5-phosphate <-> H2O + Pseudouridine 5'-phosphate in the cytosol. uracil hydro-lyase (adding D-ribose 5-phosphate;pseudouridine-5'-phosphate-forming) (EC 4.2.1.70), encoded by mca_mca_bin_89263_contig_26224_2266_3183.

seed.pwy573
- Uracil + ribose-5-phosphate <-> H2O + Pseudouridine 5'-phosphate in the cytosol. uracil hydro-lyase (adding D-ribose 5-phosphate;pseudouridine-5'-phosphate-forming) (EC 4.2.1.70), encoded by mca_mca_bin_89263_contig_26224_2266_3183.
- Uracil + alpha-D-Ribose 5-phosphate <-> H2O + Pseudouridine 5'-phosphate in the cytosol. uracil hydro-lyase (adding D-ribose 5-phosphate;pseudouridine-5'-phosphate-forming) (EC 4.2.1.70), encoded by mca_mca_bin_89263_contig_26224_2266_3183.

seed.pwy107
- Ribose 1-phosphate <-> ribose-5-phosphate in the cytosol. D-Ribose 1,5-phosphomutase (EC 5.4.2.2, 2.7.5.1), encoded by mca_mca_bin_89263_contig_149586_1728_2855.
- Ribose 1-phosphate <-> alpha-D-Ribose 5-phosphate in the cytosol. D-Ribose 1,5-phosphomutase (EC 5.4.2.2, 2.7.5.1), encoded by mca_mca_bin_89263_contig_149586_1728_2855.

seed.pwy349
- Ribose 1-phosphate <-> ribose-5-phosphate in the cytosol. D-Ribose 1,5-phosphomutase (EC 5.4.2.2, 2.7.5.1), encoded by mca_mca_bin_89263_contig_149586_1728_2855.
- Ribose 1-phosphate <-> alpha-D-Ribose 5-phosphate in the cytosol. D-Ribose 1,5-phosphomutase (EC 5.4.2.2, 2.7.5.1), encoded by mca_mca_bin_89263_contig_149586_1728_2855.

seed.pwy104
- 2-Dehydro-3-deoxy-D-galactonate 6-phosphate <-> Pyruvate + Glyceraldehyde3-phosphate in the cytosol. 2-dehydro-3-deoxy-D-galactonate-6-phosphate D-glyceraldehyde-3-phosphate-lyase (pyruvate-forming) (EC 4.1.2.14), encoded by mca_mca_bin_89263_contig_114312_2_949 or mca_mca_bin_89263_contig_116755_739_1896.
- D-Galactonate -> H2O + 2-Dehydro-3-deoxy-D-galactonate in the cytosol. D-Galactonate hydro-lyase (EC 4.2.1.6), encoded by mca_mca_bin_89263_contig_116755_868_1968 or mca_mca_bin_89263_contig_23776_3010_1793.

seed.pwy99
- L-Malate <-> H2O + Fumarate in the cytosol. (S)-malate hydro-lyase (fumarate-forming) (EC 4.2.1.2), encoded by mca_mca_bin_89263_contig_146829_1779_394.

seed.pwy409
- L-Malate <-> H2O + Fumarate in the cytosol. (S)-malate hydro-lyase (fumarate-forming) (EC 4.2.1.2), encoded by mca_mca_bin_89263_contig_146829_1779_394.

map00983
- H2O + NAD + IMP <-> H+ + NADH + XMP in the cytosol. IMP:NAD+ oxidoreductase (EC 1.1.1.205, 1.2.1.14), encoded by mca_mca_bin_89263_contig_131017_3_1172.
- H2O + NAD + 6-Thioinosine 5'-monophosphate <-> H+ + NADH + 6-Thioxanthine 5'-monophosphate in the cytosol. 6-thioinosine 5'-monophosphate:NAD+ oxidoreductase (EC 1.1.1.205, 1.2.1.14), encoded by mca_mca_bin_89263_contig_131017_3_1172.

seed.pwy221
- GTP + L-Aspartate + IMP -> Phosphate + 2 H+ + GDP + Adenylosuccinate in the cytosol. IMP:L-aspartate ligase (GDP-forming) (EC 6.3.4.4), encoded by mca_mca_bin_89263_contig_110304_2522_3502.

seed.pwy234
- GTP + L-Aspartate + IMP -> Phosphate + 2 H+ + GDP + Adenylosuccinate in the cytosol. IMP:L-aspartate ligase (GDP-forming) (EC 6.3.4.4), encoded by mca_mca_bin_89263_contig_110304_2522_3502.

seed.pwy373
- GTP + L-Aspartate + IMP -> Phosphate + 2 H+ + GDP + Adenylosuccinate in the cytosol. IMP:L-aspartate ligase (GDP-forming) (EC 6.3.4.4), encoded by mca_mca_bin_89263_contig_110304_2522_3502.

putrescine degradation IV
- 2-Oxoglutarate + Putrescine -> L-Glutamate + 4-Aminobutanal in the cytosol. putrescine:2-oxoglutarate aminotransferase (EC 2.6.1.29), encoded by mca_mca_bin_89263_contig_106912_1965_901.
- 4-Aminobutanal <-> H2O + 1-Pyrroline in the cytosol. rxn05118 (EC 2.6.1.82), encoded by mca_mca_bin_89263_contig_106912_1965_901.

spermine and spermidine degradation II
- 2-Oxoglutarate + Putrescine -> L-Glutamate + 4-Aminobutanal in the cytosol. putrescine:2-oxoglutarate aminotransferase (EC 2.6.1.29), encoded by mca_mca_bin_89263_contig_106912_1965_901.
- 4-Aminobutanal <-> H2O + 1-Pyrroline in the cytosol. rxn05118 (EC 2.6.1.82), encoded by mca_mca_bin_89263_contig_106912_1965_901.

phosphopantothenate biosynthesis III (archaebacteria)
- 3-Methyl-2-oxobutanoate + Formaldehyde -> 2-Dehydropantoate in the cytosol. 2-dehydropantoate formaldehyde-lyase (3-methyl-2-oxobutanoate-forming) (EC 2.1.2.11), encoded by mca_mca_bin_89263_contig_180218_1220_402.
- H2O + 3-Methyl-2-oxobutanoate + 5-10-Methylenetetrahydrofolate <-> Tetrahydrofolate + 2-Dehydropantoate in the cytosol. 5,10-Methylenetetrahydrofolate:3-methyl-2-oxobutanoate hydroxymethyltransferase (EC 2.1.2.11), encoded by mca_mca_bin_89263_contig_180218_1220_402.

seed.pwy14
- Ornithine + Carbamoylphosphate <-> Phosphate + H+ + Citrulline in the cytosol. Carbamoyl-phosphate:L-ornithine carbamoyltransferase (EC 2.1.3.3), no gene assigned.
- 2-Oxoglutarate + N-Acetylornithine <-> L-Glutamate + 2-Acetamido-5-oxopentanoate in the cytosol. N2-Acetyl-L-ornithine:2-oxoglutarate aminotransferase (EC 2.6.1.11, 2.6.1.69), encoded by mca_mca_bin_89263_contig_106912_1962_901.

seed.pwy15
- Ornithine + Carbamoylphosphate <-> Phosphate + H+ + Citrulline in the cytosol. Carbamoyl-phosphate:L-ornithine carbamoyltransferase (EC 2.1.3.3), no gene assigned.
- 2-Oxoglutarate + N-Acetylornithine <-> L-Glutamate + 2-Acetamido-5-oxopentanoate in the cytosol. N2-Acetyl-L-ornithine:2-oxoglutarate aminotransferase (EC 2.6.1.11, 2.6.1.69), encoded by mca_mca_bin_89263_contig_106912_1962_901.

seed.pwy16
- Ornithine + Carbamoylphosphate <-> Phosphate + H+ + Citrulline in the cytosol. Carbamoyl-phosphate:L-ornithine carbamoyltransferase (EC 2.1.3.3), no gene assigned.

seed.pwy199
- Ornithine + Carbamoylphosphate <-> Phosphate + H+ + Citrulline in the cytosol. Carbamoyl-phosphate:L-ornithine carbamoyltransferase (EC 2.1.3.3), no gene assigned.

cyanide detoxification II
- H2O + HCN -> Formamide in the cytosol. formamide hydro-lyase (cyanide-forming) (EC 4.2.1.66), encoded by mca_mca_bin_89263_contig_106256_1948_1214.

UDP-alpha-D-glucuronate biosynthesis (from myo-inositol)
- ATP + Glucuronate -> H+ + ADP + 1-Phospho-alpha-D-glucuronate in the cytosol. ATP:D-glucuronate 1-phosphotransferase (EC 2.7.1.43), encoded by mca_mca_bin_89263_contig_31231_673_1662.
- ATP + beta-D-Glucuronic acid -> H+ + ADP + 1-Phospho-alpha-D-glucuronate in the cytosol. ATP:D-glucuronate 1-phosphotransferase (EC 2.7.1.43), encoded by mca_mca_bin_89263_contig_31231_673_1662.

seed.pwy390
- 2-Phospho-D-glycerate <-> 3-Phosphoglycerate in the cytosol. 2-Phospho-D-glycerate 2,3-phosphomutase (EC 5.4.2.1, 2.7.5.3), encoded by mca_mca_bin_89263_contig_141944_1043_3.
- H+ + 1,3-Bisphospho-D-glycerate -> DPG in the cytosol. 3-phospho-D-glycerate 1,2-phosphomutase (EC 5.4.2.1, 2.7.5.3), encoded by mca_mca_bin_89263_contig_141944_1043_3.

Entner-Doudoroff pathway II (non-phosphorylative)
- GLCN -> H2O + 2-keto-3-deoxygluconate in the cytosol. D-gluconate hydro-lyase (2-dehydro-3-deoxy-D-gluconate-forming) (EC 4.2.1.39), encoded by mca_mca_bin_89263_contig_116755_868_1968 or mca_mca_bin_89263_contig_23776_3007_1793.

seed.pwy385
- ATP + 2-keto-3-deoxygluconate -> H+ + ADP + 2-Keto-3-deoxy-6-phosphogluconate in the cytosol. ATP:2-dehydro-3-deoxy-D-gluconate 6-phosphotransferase (EC 2.7.1.45), encoded by mca_mca_bin_89263_contig_114312_2_949.
- ATP + 2-keto-3-deoxygluconate -> H+ + ADP + 2-Dehydro-3-deoxy-D-galactonate 6-phosphate in the cytosol. ATP:2-dehydro-3-deoxy-D-gluconate 6-phosphotransferase (EC 2.7.1.45), encoded by mca_mca_bin_89263_contig_114312_2_949.

Rapoport-Luebering glycolytic shunt
- H+ + 1,3-Bisphospho-D-glycerate -> DPG in the cytosol. 3-phospho-D-glycerate 1,2-phosphomutase (EC 5.4.2.1, 2.7.5.3), encoded by mca_mca_bin_89263_contig_141944_1043_3.

methylglyoxal degradation VI
- H2O + NAD + D-Lactaldehyde -> 2 H+ + NADH + D-Lactate in the cytosol. (R)-Lactaldehyde:NAD+ 2-oxidoreductase (EC 1.2.1.23), encoded by mca_mca_bin_89263_contig_118634_1334_3.

L-carnitine biosynthesis
- H2O + NAD + D-Lactaldehyde -> 2 H+ + NADH + D-Lactate in the cytosol. (R)-Lactaldehyde:NAD+ 2-oxidoreductase (EC 1.2.1.23), encoded by mca_mca_bin_89263_contig_118634_1334_3.
- H2O + NAD + 4-Trimethylammoniobutanal <-> 2 H+ + NADH + gamma-butyrobetaine in the cytosol. 4-Trimethylammoniobutanal:NAD+ 1-oxidoreductase (EC 1.2.1.47), encoded by mca_mca_bin_89263_contig_118634_1313_3.

heparin degradation
- H2O + N-Sulfo-D-glucosamine -> Sulfate + GLUM in the cytosol. N-Sulfo-D-glucosamine sulfohydrolase (EC 3.10.1.1), encoded by mca_mca_bin_89263_contig_109372_2765_1548 or mca_mca_bin_89263_contig_80699_1732_2889.
- H2O + N-Sulfo-D-glucosamine -> Sulfate + beta-D-Glucosamine in the cytosol. N-Sulfo-D-glucosamine sulfohydrolase (EC 3.10.1.1), encoded by mca_mca_bin_89263_contig_109372_2765_1548 or mca_mca_bin_89263_contig_80699_1732_2889.

heparan sulfate degradation
- H2O + N-Sulfo-D-glucosamine -> Sulfate + GLUM in the cytosol. N-Sulfo-D-glucosamine sulfohydrolase (EC 3.10.1.1), encoded by mca_mca_bin_89263_contig_109372_2765_1548 or mca_mca_bin_89263_contig_80699_1732_2889.
- H2O + N-Sulfo-D-glucosamine -> Sulfate + beta-D-Glucosamine in the cytosol. N-Sulfo-D-glucosamine sulfohydrolase (EC 3.10.1.1), encoded by mca_mca_bin_89263_contig_109372_2765_1548 or mca_mca_bin_89263_contig_80699_1732_2889.

map00531
- H2O + N-Sulfo-D-glucosamine -> Sulfate + GLUM in the cytosol. N-Sulfo-D-glucosamine sulfohydrolase (EC 3.10.1.1), encoded by mca_mca_bin_89263_contig_109372_2765_1548 or mca_mca_bin_89263_contig_80699_1732_2889.
- H2O + N-Sulfo-D-glucosamine -> Sulfate + beta-D-Glucosamine in the cytosol. N-Sulfo-D-glucosamine sulfohydrolase (EC 3.10.1.1), encoded by mca_mca_bin_89263_contig_109372_2765_1548 or mca_mca_bin_89263_contig_80699_1732_2889.

mevalonate pathway II (archaea)
- ATP + Mevalonic acid -> H+ + ADP + 5-phosphomevalonate in the cytosol. ATP:(R)-mevalonate 5-phosphotransferase (EC 2.7.1.36), encoded by mca_mca_bin_89263_contig_31231_673_1662.

isoprene biosynthesis II (engineered)
- ATP + Mevalonic acid -> H+ + ADP + 5-phosphomevalonate in the cytosol. ATP:(R)-mevalonate 5-phosphotransferase (EC 2.7.1.36), encoded by mca_mca_bin_89263_contig_31231_673_1662.

mevalonate pathway IV (archaea)
- ATP + Mevalonic acid -> H+ + ADP + 5-phosphomevalonate in the cytosol. ATP:(R)-mevalonate 5-phosphotransferase (EC 2.7.1.36), encoded by mca_mca_bin_89263_contig_31231_673_1662.

mevalonate pathway I
- ATP + Mevalonic acid -> H+ + ADP + 5-phosphomevalonate in the cytosol. ATP:(R)-mevalonate 5-phosphotransferase (EC 2.7.1.36), encoded by mca_mca_bin_89263_contig_31231_673_1662.

seed.pwy449
- ATP + Mevalonic acid -> H+ + ADP + 5-phosphomevalonate in the cytosol. ATP:(R)-mevalonate 5-phosphotransferase (EC 2.7.1.36), encoded by mca_mca_bin_89263_contig_31231_673_1662.

seed.pwy453
- ATP + Mevalonic acid -> H+ + ADP + 5-phosphomevalonate in the cytosol. ATP:(R)-mevalonate 5-phosphotransferase (EC 2.7.1.36), encoded by mca_mca_bin_89263_contig_31231_673_1662.

seed.pwy241
- 5-Aminolevulinate <-> L-Glutamate1-semialdehyde in the cytosol. (S)-4-Amino-5-oxopentanoate 4,5-aminomutase (EC 5.4.3.8), encoded by mca_mca_bin_89263_contig_176793_1119_2378.

L-arginine biosynthesis IV (archaebacteria)
- 2-Oxoglutarate + N-Acetylornithine <-> L-Glutamate + 2-Acetamido-5-oxopentanoate in the cytosol. N2-Acetyl-L-ornithine:2-oxoglutarate aminotransferase (EC 2.6.1.11, 2.6.1.69), encoded by mca_mca_bin_89263_contig_106912_1962_901.

map00523
- Glucose-1-phosphate + TTP <-> PPi + dTDPglucose in the cytosol. dTTP:alpha-D-glucose-1-phosphate thymidylyltransferase (EC 2.7.7.24), encoded by mca_mca_bin_89263_contig_70323_676_1734.
- dTDPglucose -> H2O + dTDP-4-oxo-6-deoxy-D-glucose in the cytosol. dTDPglucose 4,6-hydro-lyase (EC 4.2.1.46), encoded by mca_mca_bin_89263_contig_23776_1531_578.

map00525
- Glucose-1-phosphate + TTP <-> PPi + dTDPglucose in the cytosol. dTTP:alpha-D-glucose-1-phosphate thymidylyltransferase (EC 2.7.7.24), encoded by mca_mca_bin_89263_contig_70323_676_1734.
- dTDPglucose -> H2O + dTDP-4-oxo-6-deoxy-D-glucose in the cytosol. dTDPglucose 4,6-hydro-lyase (EC 4.2.1.46), encoded by mca_mca_bin_89263_contig_23776_1531_578.

seed.pwy161
- Glucose-1-phosphate + TTP <-> PPi + dTDPglucose in the cytosol. dTTP:alpha-D-glucose-1-phosphate thymidylyltransferase (EC 2.7.7.24), encoded by mca_mca_bin_89263_contig_70323_676_1734.
- dTDPglucose -> H2O + dTDP-4-oxo-6-deoxy-D-glucose in the cytosol. dTDPglucose 4,6-hydro-lyase (EC 4.2.1.46), encoded by mca_mca_bin_89263_contig_23776_1531_578.

map00402
- Indoleglycerol phosphate <-> indol + Glyceraldehyde3-phosphate in the cytosol. (1S,2R)-1-C-(indol-3-yl)glycerol 3-phosphate D-glyceraldehyde-3-phosphate-lyase (EC 4.2.1.20), encoded by mca_mca_bin_89263_contig_178666_1022_309 and mca_mca_bin_89263_contig_178666_2251_1076.

heme degradation I
- NAD + Bilirubin <-> H+ + NADH + Biliverdin in the cytosol. Bilirubin:NAD+ oxidoreductase (EC 1.3.1.24), encoded by mca_mca_bin_89263_contig_140175_1884_694.
- NADP + Bilirubin <-> H+ + NADPH + Biliverdin in the cytosol. Bilirubin:NADP+ oxidoreductase (EC 1.3.1.24), encoded by mca_mca_bin_89263_contig_140175_1884_694.

L-lysine degradation III
- H2O + NAD + 5-Oxopentanoate <-> 2 H+ + NADH + Glutarate in the cytosol. glutarate-semialdehyde:NAD+ oxidoreductase (EC 1.2.1.20), encoded by mca_mca_bin_89263_contig_118634_1334_3.

seed.pwy176
- NADP + Shikimate <-> H+ + NADPH + 3-Dehydroshikimate in the cytosol. Shikimate:NADP+ 3-oxidoreductase (EC 1.1.1.25), no gene assigned.
- NADP + Shikimate <-> H+ + NADPH + 5-Dehydroshikimate in the cytosol. Shikimate:NADP+ 5-oxidoreductase (EC 1.1.1.25), no gene assigned.

seed.pwy192
- NADP + Shikimate <-> H+ + NADPH + 3-Dehydroshikimate in the cytosol. Shikimate:NADP+ 3-oxidoreductase (EC 1.1.1.25), no gene assigned.
- NADP + Shikimate <-> H+ + NADPH + 5-Dehydroshikimate in the cytosol. Shikimate:NADP+ 5-oxidoreductase (EC 1.1.1.25), no gene assigned.

seed.pwy440
- NADP + Shikimate <-> H+ + NADPH + 3-Dehydroshikimate in the cytosol. Shikimate:NADP+ 3-oxidoreductase (EC 1.1.1.25), no gene assigned.
- NADP + Shikimate <-> H+ + NADPH + 5-Dehydroshikimate in the cytosol. Shikimate:NADP+ 5-oxidoreductase (EC 1.1.1.25), no gene assigned.

seed.pwy503
- NADP + Shikimate <-> H+ + NADPH + 3-Dehydroshikimate in the cytosol. Shikimate:NADP+ 3-oxidoreductase (EC 1.1.1.25), no gene assigned.
- NADP + Shikimate <-> H+ + NADPH + 5-Dehydroshikimate in the cytosol. Shikimate:NADP+ 5-oxidoreductase (EC 1.1.1.25), no gene assigned.

seed.pwy191
- NADP + Pantoate <-> H+ + NADPH + 2-Dehydropantoate in the cytosol. (R)-Pantoate:NADP+ 2-oxidoreductase (EC 1.1.1.169), encoded by mca_mca_bin_89263_contig_137547_3633_4577.

L-arabinose degradation III
- L-Arabinonate -> H2O + 2-Dehydro-3-deoxy-L-pentonate in the cytosol. L-Arabinonate hydro-lyase (EC 4.2.1.25), encoded by mca_mca_bin_89263_contig_64020_1605_3293.

seed.pwy483
- H2O + NAD + alpha-Tolualdehyde <-> H+ + NADH + PACT in the cytosol. Phenylacetaldehyde:NAD+ oxidoreductase (EC 1.2.1.39), encoded by mca_mca_bin_89263_contig_118634_1355_12.

seed.pwy486
- H2O + NAD + alpha-Tolualdehyde <-> H+ + NADH + PACT in the cytosol. Phenylacetaldehyde:NAD+ oxidoreductase (EC 1.2.1.39), encoded by mca_mca_bin_89263_contig_118634_1355_12.

beta-alanine biosynthesis I
- H2O + NAD + Betaine aldehyde -> 2 H+ + NADH + BET in the cytosol. p-cumic alcohol:NAD+ oxidoreductase (EC 1.2.1.8), encoded by mca_mca_bin_89263_contig_118634_1322_3.
- H2O + NADP + Betaine aldehyde <-> 2 H+ + NADPH + BET in the cytosol. p-Cumic alcohol:NADP+ oxidoreductase (EC 1.2.1.8), encoded by mca_mca_bin_89263_contig_118634_1322_3.